Biomass in Synechocystis sp. PCC 6803
Subsystem of OptFlux repository model iJN678, a genome-scale metabolic model of Synechocystis sp. PCC 6803. It holds 3 reactions.

1. Autotrophic Biomass Ecuation (Ec_biomass_SynAuto)
   53.4862 ATP [cytosplasm] + 4.4667e-05 NADH [cytosplasm] + 0.0017867 NAD+ [cytosplasm] + 48.7499 H2O [cytosplasm] + 0.000335 NADPH [cytosplasm] + 0.00011167 NADP+ [cytosplasm] + 0.13259 GTP [cytosplasm] + 0.000279 Acetyl-CoA [cytosplasm] + 3.1267e-05 Malonyl-CoA [cytosplasm] + 0.27871 L-Glutamate [cytosplasm] + 0.0001675 CoA [cytosplasm] + 0.00022333 Riboflavin [cytosplasm] + 0.25602 L-Glutamine [cytosplasm] + 0.000223 Adenosylcobalamin [cytosplasm] + 0.23149 L-Aspartate [cytosplasm] + 0.03327 Putrescine [cytosplasm] + 0.000223 10-Formyltetrahydrofolate [cytosplasm] + 0.00022333 5,6,7,8-Tetrahydrofolate [cytosplasm] + 0.01136 Ammonium [cytosplasm] + 0.39075 L-Alanine [cytosplasm] + 0.000223 chorismate [cytosplasm] + 0.23195 L-Arginine [cytosplasm] + 0.18658 L-Asparagine [cytosplasm] + 0.0034222 beta-Carotene [cytosplasm] + 0.0029056 Zeaxanthin [cytosplasm] + 0.0025182 Echinenone [cytosplasm] + 0.000223 S-Adenosyl-L-methionine [cytosplasm] + 0.090279 L-Methionine [cytosplasm] + 0.021191 Chlorophyll a [cytosplasm] + 0.0030293 Co2+ [cytosplasm] + 0.13735 UTP [cytosplasm] + 0.1241 CTP [cytosplasm] + 0.045834 L-Cysteine [cytosplasm] + 0.1926 L-Lysine [cytosplasm] + 0.024022 dCTP [cytosplasm] + 0.030329 1,2-Diacyl-3-beta-D-galactosyl-sn-glycerol (n-C16) [cytosplasm] + 0.020767 Digalactosyl-diacylglycerol(n-C16) [cytosplasm] + 0.0017653 1,2-Diacyl-3-beta-D-galactosyl-sn-glycerol (n-C16_1) [cytosplasm] + 0.0015338 Digalactosyl-diacylglycerol(n-C16_1) [cytosplasm] + 7.8137e-05 1,2-Diacyl-3-beta-D-galactosyl-sn-glycerol (n-C18_0) [cytosplasm] + 0.0003552 Digalactosyl-diacylglycerol(n-C18_0) [cytosplasm] + 0.00072349 1,2-Diacyl-3-beta-D-galactosyl-sn-glycerol (n-C18_1) [cytosplasm] + 0.00046418 Digalactosyl-diacylglycerol(n-C18_1) [cytosplasm] + 0.00072349 1,2-Diacyl-3-beta-D-galactosyl-sn-glycerol (n-C18_1) [cytosplasm] + 0.00046418 Digalactosyl-diacylglycerol(n-C18_1) [cytosplasm] + 0.0096572 1,2-Diacyl-3-beta-D-galactosyl-sn-glycerol (n-C18_2) [cytosplasm] + 0.0053017 Digalactosyl-diacylglycerol(n-C18_2) [cytosplasm] + 0.014397 1,2-Diacyl-3-beta-D-galactosyl-sn-glycerol (n-C18_3) [cytosplasm] + 0.011532 Digalactosyl-diacylglycerol(n-C18_3) [cytosplasm] + 7.2349e-05 1,2-Diacyl-3-beta-D-galactosyl-sn-glycerol (n-C18_3) [cytosplasm] + 0.00015136 Digalactosyl-diacylglycerol(n-C18_3) [cytosplasm] + 0.00043409 1,2-Diacyl-3-beta-D-galactosyl-sn-glycerol (n-C18_4) [cytosplasm] + 0.00062563 Digalactosyl-diacylglycerol(n-C18_4) [cytosplasm] + 0.006816 Fe2+ [cytosplasm] + 0.00022333 Protoheme [cytosplasm] + 0.0002233 FAD [cytosplasm] + 0.026402 dTTP [cytosplasm] + 0.0016142 gamma-Carotene [cytosplasm] + 0.26713 L-Serine [cytosplasm] + 0.33982 Glycine [cytosplasm] + 0.0002233 5,10-Methylenetetrahydrofolate [cytosplasm] + 0.21031 Glycogen [cytosplasm] + 0.000223 Reduced glutathione [cytosplasm] + 0.000223 Heme O [cytosplasm] + 0.000223 Heme A [cytosplasm] + 0.085649 L-Histidine [cytosplasm] + 0.28889 L-Isoleucine [cytosplasm] + 0.52501 L-Leucine [cytosplasm] + 0.025228 Lipid A Disaccharide [cytosplasm] + 0.000223 5-Methyltetrahydrofolate [cytosplasm] + 0.0075733 magnesium [cytosplasm] + 0.024092 dGTP [cytosplasm] + 0.026311 dATP [cytosplasm] + 0.23611 L-Proline [cytosplasm] + 0.0079965 Phosphatidylglycerol (dihexadecanoyl, n-C16_0) [cytosplasm] + 0.00013632 Phosphatidylglycerol (dihexadec-9-enoyl, n-C16_1) [cytosplasm] + 0.00027416 Phosphatidylglycerol (dioctadecanoyl, n-C18_0) [cytosplasm] + 0.00051025 Phosphatidylglycerol (dioctadec-enoyl, n-C18_1) [cytosplasm] + 0.00051025 Phosphatidylglycerol (dioctadec-9-enoyl, n-C18_1) [cytosplasm] + 0.0051823 Phosphatidylglycerol (dioctadec-9-12-dienoyl, n-C18_2) [cytosplasm] + 1e-06 Phosphatidylglycerol (dioctadec-6-9-12-trienoyl, n-C18_3) [cytosplasm] + 0.0012947 Phosphatidylglycerol (dioctadec-9-12-15-trienoyl, n-C18_3) [cytosplasm] + 1e-06 Phosphatidylglycerol (dioctadec-6-9-12-15-tetraenoyl, n-C18_4) [cytosplasm] + 0.18473 L-Phenylalanine [cytosplasm] + 0.025228 Peptidoglycan subunit of Synechocystis sp. PCC8603 [periplasm] + 5.353e-05 Undecaprenyl diphosphate [cytosplasm] + 0.003787 Sulfate [cytosplasm] + 0.0067443 Spermidine [cytosplasm] + 0.023887 Sulfoquinovosyldiacylglycerol (n-C16_0) [cytosplasm] + 0.0027596 Sulfoquinovosyldiacylglycerol (n-C16_1) [cytosplasm] + 0.00025246 Sulfoquinovosyldiacylglycerol (n-C18_3) [cytosplasm] + 0.00052434 Sulfoquinovosyldiacylglycerol (n-C18_0) [cytosplasm] + 0.0030684 Sulfoquinovosyldiacylglycerol (n-C18_1) [cytosplasm] + 0.0030684 Sulfoquinovosyldiacylglycerol (n-C18_1) [cytosplasm] + 0.0081564 Sulfoquinovosyldiacylglycerol (n-C18_2) [cytosplasm] + 0.00034956 Sulfoquinovosyldiacylglycerol (n-C18_3) [cytosplasm] + 1e-06 Sulfoquinovosyldiacylglycerol (n-C18_4) [cytosplasm] + 9.8267e-05 Succinyl-CoA [cytosplasm] + 0.25278 L-Threonine [cytosplasm] + 0.13426 L-Tyrosine [cytosplasm] + 1.4478e-05 gamma-Tocopherol [cytosplasm] + 0.00026324 alpha-Tocopherol [cytosplasm] + 0.00022376 delta-Tocopherol [cytosplasm] + 1.4478e-05 beta-Tocopherol [cytosplasm] + 0.071297 L-Tryptophan [cytosplasm] + 0.31019 L-Valine [cytosplasm] + 0.0016444 Phylloquinone [cytosplasm] + 0.003787 Sodium [cytosplasm] + 0.1692 potassium [cytosplasm] + 0.0030293 Molybdate [cytosplasm] + 0.006816 Fe3+ [cytosplasm] + 0.003029 Mn2+ [cytosplasm] + 0.003008 Cu2+ [cytosplasm] + 0.003008 Zinc [cytosplasm] + 0.004512 Calcium [cytosplasm] -> 53.35 ADP [cytosplasm] + 53.35 H+ [cytosplasm] + 0.63107 Diphosphate [cytosplasm] + 53.3462 Phosphate [cytosplasm]

2. Mixotrophic Biomass Ecuation (Ec_biomass_SynMixo)
   38.5262 ATP [cytosplasm] + 4.4667e-05 NADH [cytosplasm] + 0.0017867 NAD+ [cytosplasm] + 33.7899 H2O [cytosplasm] + 0.000335 NADPH [cytosplasm] + 0.00011167 NADP+ [cytosplasm] + 0.13259 GTP [cytosplasm] + 0.000279 Acetyl-CoA [cytosplasm] + 3.1267e-05 Malonyl-CoA [cytosplasm] + 0.27871 L-Glutamate [cytosplasm] + 0.0001675 CoA [cytosplasm] + 0.00022333 Riboflavin [cytosplasm] + 0.25602 L-Glutamine [cytosplasm] + 0.000223 Adenosylcobalamin [cytosplasm] + 0.23149 L-Aspartate [cytosplasm] + 0.03327 Putrescine [cytosplasm] + 0.000223 10-Formyltetrahydrofolate [cytosplasm] + 0.00022333 5,6,7,8-Tetrahydrofolate [cytosplasm] + 0.01136 Ammonium [cytosplasm] + 0.39075 L-Alanine [cytosplasm] + 0.000223 chorismate [cytosplasm] + 0.23195 L-Arginine [cytosplasm] + 0.18658 L-Asparagine [cytosplasm] + 0.0034222 beta-Carotene [cytosplasm] + 0.0029056 Zeaxanthin [cytosplasm] + 0.0025182 Echinenone [cytosplasm] + 0.000223 S-Adenosyl-L-methionine [cytosplasm] + 0.090279 L-Methionine [cytosplasm] + 0.021191 Chlorophyll a [cytosplasm] + 0.0030293 Co2+ [cytosplasm] + 0.13735 UTP [cytosplasm] + 0.1241 CTP [cytosplasm] + 0.045834 L-Cysteine [cytosplasm] + 0.1926 L-Lysine [cytosplasm] + 0.024022 dCTP [cytosplasm] + 0.030329 1,2-Diacyl-3-beta-D-galactosyl-sn-glycerol (n-C16) [cytosplasm] + 0.020767 Digalactosyl-diacylglycerol(n-C16) [cytosplasm] + 0.0017653 1,2-Diacyl-3-beta-D-galactosyl-sn-glycerol (n-C16_1) [cytosplasm] + 0.0015338 Digalactosyl-diacylglycerol(n-C16_1) [cytosplasm] + 7.8137e-05 1,2-Diacyl-3-beta-D-galactosyl-sn-glycerol (n-C18_0) [cytosplasm] + 0.0003552 Digalactosyl-diacylglycerol(n-C18_0) [cytosplasm] + 0.00072349 1,2-Diacyl-3-beta-D-galactosyl-sn-glycerol (n-C18_1) [cytosplasm] + 0.00046418 Digalactosyl-diacylglycerol(n-C18_1) [cytosplasm] + 0.00072349 1,2-Diacyl-3-beta-D-galactosyl-sn-glycerol (n-C18_1) [cytosplasm] + 0.00046418 Digalactosyl-diacylglycerol(n-C18_1) [cytosplasm] + 0.0096572 1,2-Diacyl-3-beta-D-galactosyl-sn-glycerol (n-C18_2) [cytosplasm] + 0.0053017 Digalactosyl-diacylglycerol(n-C18_2) [cytosplasm] + 0.014397 1,2-Diacyl-3-beta-D-galactosyl-sn-glycerol (n-C18_3) [cytosplasm] + 0.011532 Digalactosyl-diacylglycerol(n-C18_3) [cytosplasm] + 7.2349e-05 1,2-Diacyl-3-beta-D-galactosyl-sn-glycerol (n-C18_3) [cytosplasm] + 0.00015136 Digalactosyl-diacylglycerol(n-C18_3) [cytosplasm] + 0.00043409 1,2-Diacyl-3-beta-D-galactosyl-sn-glycerol (n-C18_4) [cytosplasm] + 0.00062563 Digalactosyl-diacylglycerol(n-C18_4) [cytosplasm] + 0.006816 Fe2+ [cytosplasm] + 0.00022333 Protoheme [cytosplasm] + 0.0002233 FAD [cytosplasm] + 0.026402 dTTP [cytosplasm] + 0.0016142 gamma-Carotene [cytosplasm] + 0.26713 L-Serine [cytosplasm] + 0.33982 Glycine [cytosplasm] + 0.0002233 5,10-Methylenetetrahydrofolate [cytosplasm] + 0.000223 Reduced glutathione [cytosplasm] + 0.000223 Heme O [cytosplasm] + 0.000223 Heme A [cytosplasm] + 0.085649 L-Histidine [cytosplasm] + 0.28889 L-Isoleucine [cytosplasm] + 0.52501 L-Leucine [cytosplasm] + 0.025228 Lipid A Disaccharide [cytosplasm] + 0.000223 5-Methyltetrahydrofolate [cytosplasm] + 0.0075733 magnesium [cytosplasm] + 0.024092 dGTP [cytosplasm] + 0.026311 dATP [cytosplasm] + 0.23611 L-Proline [cytosplasm] + 0.0079965 Phosphatidylglycerol (dihexadecanoyl, n-C16_0) [cytosplasm] + 0.00013632 Phosphatidylglycerol (dihexadec-9-enoyl, n-C16_1) [cytosplasm] + 0.00027416 Phosphatidylglycerol (dioctadecanoyl, n-C18_0) [cytosplasm] + 0.00051025 Phosphatidylglycerol (dioctadec-enoyl, n-C18_1) [cytosplasm] + 0.00051025 Phosphatidylglycerol (dioctadec-9-enoyl, n-C18_1) [cytosplasm] + 0.0051823 Phosphatidylglycerol (dioctadec-9-12-dienoyl, n-C18_2) [cytosplasm] + 1e-06 Phosphatidylglycerol (dioctadec-6-9-12-trienoyl, n-C18_3) [cytosplasm] + 0.0012947 Phosphatidylglycerol (dioctadec-9-12-15-trienoyl, n-C18_3) [cytosplasm] + 1e-06 Phosphatidylglycerol (dioctadec-6-9-12-15-tetraenoyl, n-C18_4) [cytosplasm] + 0.18473 L-Phenylalanine [cytosplasm] + 0.025228 Peptidoglycan subunit of Synechocystis sp. PCC8603 [periplasm] + 5.353e-05 Undecaprenyl diphosphate [cytosplasm] + 0.003787 Sulfate [cytosplasm] + 0.0067443 Spermidine [cytosplasm] + 0.023887 Sulfoquinovosyldiacylglycerol (n-C16_0) [cytosplasm] + 0.0027596 Sulfoquinovosyldiacylglycerol (n-C16_1) [cytosplasm] + 0.00025246 Sulfoquinovosyldiacylglycerol (n-C18_3) [cytosplasm] + 0.00052434 Sulfoquinovosyldiacylglycerol (n-C18_0) [cytosplasm] + 0.0030684 Sulfoquinovosyldiacylglycerol (n-C18_1) [cytosplasm] + 0.0030684 Sulfoquinovosyldiacylglycerol (n-C18_1) [cytosplasm] + 0.0081564 Sulfoquinovosyldiacylglycerol (n-C18_2) [cytosplasm] + 0.00034956 Sulfoquinovosyldiacylglycerol (n-C18_3) [cytosplasm] + 1e-06 Sulfoquinovosyldiacylglycerol (n-C18_4) [cytosplasm] + 9.8267e-05 Succinyl-CoA [cytosplasm] + 0.25278 L-Threonine [cytosplasm] + 0.13426 L-Tyrosine [cytosplasm] + 1.4478e-05 gamma-Tocopherol [cytosplasm] + 0.00026324 alpha-Tocopherol [cytosplasm] + 0.00022376 delta-Tocopherol [cytosplasm] + 1.4478e-05 beta-Tocopherol [cytosplasm] + 0.071297 L-Tryptophan [cytosplasm] + 0.31019 L-Valine [cytosplasm] + 0.0016444 Phylloquinone [cytosplasm] + 0.003787 Sodium [cytosplasm] + 0.1692 potassium [cytosplasm] + 0.0030293 Molybdate [cytosplasm] + 0.006816 Fe3+ [cytosplasm] + 0.003029 Mn2+ [cytosplasm] + 0.003008 Cu2+ [cytosplasm] + 0.003008 Zinc [cytosplasm] + 0.004512 Calcium [cytosplasm] -> 38.39 ADP [cytosplasm] + 38.39 H+ [cytosplasm] + 0.63107 Diphosphate [cytosplasm] + 38.3862 Phosphate [cytosplasm]

3. Heterotrophic Biomass Ecuation (Ec_biomass_SynHetero)
   39.3462 ATP [cytosplasm] + 4.4667e-05 NADH [cytosplasm] + 0.0017867 NAD+ [cytosplasm] + 34.6099 H2O [cytosplasm] + 0.000335 NADPH [cytosplasm] + 0.00011167 NADP+ [cytosplasm] + 0.13259 GTP [cytosplasm] + 0.000279 Acetyl-CoA [cytosplasm] + 3.1267e-05 Malonyl-CoA [cytosplasm] + 0.27871 L-Glutamate [cytosplasm] + 0.0001675 CoA [cytosplasm] + 0.00022333 Riboflavin [cytosplasm] + 0.25602 L-Glutamine [cytosplasm] + 0.000223 Adenosylcobalamin [cytosplasm] + 0.23149 L-Aspartate [cytosplasm] + 0.03327 Putrescine [cytosplasm] + 0.000223 10-Formyltetrahydrofolate [cytosplasm] + 0.00022333 5,6,7,8-Tetrahydrofolate [cytosplasm] + 0.01136 Ammonium [cytosplasm] + 0.39075 L-Alanine [cytosplasm] + 0.000223 chorismate [cytosplasm] + 0.23195 L-Arginine [cytosplasm] + 0.18658 L-Asparagine [cytosplasm] + 0.0034222 beta-Carotene [cytosplasm] + 0.0029056 Zeaxanthin [cytosplasm] + 0.0025182 Echinenone [cytosplasm] + 0.000223 S-Adenosyl-L-methionine [cytosplasm] + 0.090279 L-Methionine [cytosplasm] + 0.021191 Chlorophyll a [cytosplasm] + 0.0030293 Co2+ [cytosplasm] + 0.13735 UTP [cytosplasm] + 0.1241 CTP [cytosplasm] + 0.045834 L-Cysteine [cytosplasm] + 0.1926 L-Lysine [cytosplasm] + 0.024022 dCTP [cytosplasm] + 0.030329 1,2-Diacyl-3-beta-D-galactosyl-sn-glycerol (n-C16) [cytosplasm] + 0.020767 Digalactosyl-diacylglycerol(n-C16) [cytosplasm] + 0.0017653 1,2-Diacyl-3-beta-D-galactosyl-sn-glycerol (n-C16_1) [cytosplasm] + 0.0015338 Digalactosyl-diacylglycerol(n-C16_1) [cytosplasm] + 7.8137e-05 1,2-Diacyl-3-beta-D-galactosyl-sn-glycerol (n-C18_0) [cytosplasm] + 0.0003552 Digalactosyl-diacylglycerol(n-C18_0) [cytosplasm] + 0.00072349 1,2-Diacyl-3-beta-D-galactosyl-sn-glycerol (n-C18_1) [cytosplasm] + 0.00046418 Digalactosyl-diacylglycerol(n-C18_1) [cytosplasm] + 0.00072349 1,2-Diacyl-3-beta-D-galactosyl-sn-glycerol (n-C18_1) [cytosplasm] + 0.00046418 Digalactosyl-diacylglycerol(n-C18_1) [cytosplasm] + 0.0096572 1,2-Diacyl-3-beta-D-galactosyl-sn-glycerol (n-C18_2) [cytosplasm] + 0.0053017 Digalactosyl-diacylglycerol(n-C18_2) [cytosplasm] + 0.014397 1,2-Diacyl-3-beta-D-galactosyl-sn-glycerol (n-C18_3) [cytosplasm] + 0.011532 Digalactosyl-diacylglycerol(n-C18_3) [cytosplasm] + 7.2349e-05 1,2-Diacyl-3-beta-D-galactosyl-sn-glycerol (n-C18_3) [cytosplasm] + 0.00015136 Digalactosyl-diacylglycerol(n-C18_3) [cytosplasm] + 0.00043409 1,2-Diacyl-3-beta-D-galactosyl-sn-glycerol (n-C18_4) [cytosplasm] + 0.00062563 Digalactosyl-diacylglycerol(n-C18_4) [cytosplasm] + 0.006816 Fe2+ [cytosplasm] + 0.00022333 Protoheme [cytosplasm] + 0.0002233 FAD [cytosplasm] + 0.026402 dTTP [cytosplasm] + 0.0016142 gamma-Carotene [cytosplasm] + 0.26713 L-Serine [cytosplasm] + 0.33982 Glycine [cytosplasm] + 0.0002233 5,10-Methylenetetrahydrofolate [cytosplasm] + 0.000223 Reduced glutathione [cytosplasm] + 0.000223 Heme O [cytosplasm] + 0.000223 Heme A [cytosplasm] + 0.085649 L-Histidine [cytosplasm] + 0.28889 L-Isoleucine [cytosplasm] + 0.52501 L-Leucine [cytosplasm] + 0.025228 Lipid A Disaccharide [cytosplasm] + 0.000223 5-Methyltetrahydrofolate [cytosplasm] + 0.0075733 magnesium [cytosplasm] + 0.024092 dGTP [cytosplasm] + 0.026311 dATP [cytosplasm] + 0.23611 L-Proline [cytosplasm] + 0.0079965 Phosphatidylglycerol (dihexadecanoyl, n-C16_0) [cytosplasm] + 0.00013632 Phosphatidylglycerol (dihexadec-9-enoyl, n-C16_1) [cytosplasm] + 0.00027416 Phosphatidylglycerol (dioctadecanoyl, n-C18_0) [cytosplasm] + 0.00051025 Phosphatidylglycerol (dioctadec-enoyl, n-C18_1) [cytosplasm] + 0.00051025 Phosphatidylglycerol (dioctadec-9-enoyl, n-C18_1) [cytosplasm] + 0.0051823 Phosphatidylglycerol (dioctadec-9-12-dienoyl, n-C18_2) [cytosplasm] + 1e-06 Phosphatidylglycerol (dioctadec-6-9-12-trienoyl, n-C18_3) [cytosplasm] + 0.0012947 Phosphatidylglycerol (dioctadec-9-12-15-trienoyl, n-C18_3) [cytosplasm] + 1e-06 Phosphatidylglycerol (dioctadec-6-9-12-15-tetraenoyl, n-C18_4) [cytosplasm] + 0.18473 L-Phenylalanine [cytosplasm] + 0.025228 Peptidoglycan subunit of Synechocystis sp. PCC8603 [periplasm] + 5.353e-05 Undecaprenyl diphosphate [cytosplasm] + 0.003787 Sulfate [cytosplasm] + 0.0067443 Spermidine [cytosplasm] + 0.023887 Sulfoquinovosyldiacylglycerol (n-C16_0) [cytosplasm] + 0.0027596 Sulfoquinovosyldiacylglycerol (n-C16_1) [cytosplasm] + 0.00025246 Sulfoquinovosyldiacylglycerol (n-C18_3) [cytosplasm] + 0.00052434 Sulfoquinovosyldiacylglycerol (n-C18_0) [cytosplasm] + 0.0030684 Sulfoquinovosyldiacylglycerol (n-C18_1) [cytosplasm] + 0.0030684 Sulfoquinovosyldiacylglycerol (n-C18_1) [cytosplasm] + 0.0081564 Sulfoquinovosyldiacylglycerol (n-C18_2) [cytosplasm] + 0.00034956 Sulfoquinovosyldiacylglycerol (n-C18_3) [cytosplasm] + 1e-06 Sulfoquinovosyldiacylglycerol (n-C18_4) [cytosplasm] + 9.8267e-05 Succinyl-CoA [cytosplasm] + 0.25278 L-Threonine [cytosplasm] + 0.13426 L-Tyrosine [cytosplasm] + 1.4478e-05 gamma-Tocopherol [cytosplasm] + 0.00026324 alpha-Tocopherol [cytosplasm] + 0.00022376 delta-Tocopherol [cytosplasm] + 1.4478e-05 beta-Tocopherol [cytosplasm] + 0.071297 L-Tryptophan [cytosplasm] + 0.31019 L-Valine [cytosplasm] + 0.0016444 Phylloquinone [cytosplasm] + 0.003787 Sodium [cytosplasm] + 0.1692 potassium [cytosplasm] + 0.0030293 Molybdate [cytosplasm] + 0.006816 Fe3+ [cytosplasm] + 0.003029 Mn2+ [cytosplasm] + 0.003008 Cu2+ [cytosplasm] + 0.003008 Zinc [cytosplasm] + 0.004512 Calcium [cytosplasm] -> 39.21 ADP [cytosplasm] + 39.21 H+ [cytosplasm] + 0.63107 Diphosphate [cytosplasm] + 39.2062 Phosphate [cytosplasm]